One subsystem of C2R09 (sirno/niche_expansion_data), a genome-scale metabolic model of an organism or community that the file does not name: 6 reactions and 8 genes.
The model file names no subsystems; reactions are grouped by the subsystem or pathway that their identifiers have in BiGG, VMH, KEGG or MetaCyc, so a group may be only a fragment of its pathway.

1. Glycerol-3-phosphate dehydrogenase (FAD), EC 1.1.99.5
   Flavin adenine dinucleotide oxidized + Glycerol 3-phosphate -> Dihydroxyacetone phosphate + Flavin adenine dinucleotide reduced  (cytosol)
   Genes: SEED_fig_6666666_289153_peg_2766

2. Gamma-hydroxybutyrate dehydrogenase (NADPH), EC 1.1.1.-, 1.1.1.
   H+ + Nicotinamide adenine dinucleotide phosphate - reduced + Succinic semialdehyde <-> Gamma-hydroxybutyrate + Nicotinamide adenine dinucleotide phosphate  (cytosol)
   Genes: SEED_fig_6666666_289153_peg_2826

3. Isobutyryl-CoA mutase, EC 5.4.99.13
   Butanoyl-CoA <-> Isobutyryl-CoA  (cytosol)
   Genes: SEED_fig_6666666_289153_peg_1978

4. Inositol 2-dehydrogenase, EC 1.1.1.18
   Myo-Inositol + Nicotinamide adenine dinucleotide -> H+ + Nicotinamide adenine dinucleotide - reduced + 2-Inosose  (cytosol)
   Genes: SEED_fig_6666666_289153_peg_2982 or SEED_fig_6666666_289153_peg_3081

5. 3-oxoacid CoA-transferase (Succinyl-CoA: acetoacetate), EC 2.8.3.5
   Acetoacetate + Succinyl-CoA -> Acetoacetyl-CoA + Succinate  (cytosol)
   Genes: SEED_fig_6666666_289153_peg_1956 or SEED_fig_6666666_289153_peg_1957 or (SEED_fig_6666666_289153_peg_1956 and SEED_fig_6666666_289153_peg_1957)

6. Pyruvate,phosphate dikinase., EC 2.7.9.1
   ATP + Phosphate + Pyruvate -> AMP + H+ + Phosphoenolpyruvate + Diphosphate  (cytosol)
   Genes: SEED_fig_6666666_289153_peg_191

Subsystem: Central Metabolism